Benzoate degradation - Clostridium botulinum A ATCC 3502
KEGG pathway cbo00362
Organism: Clostridium botulinum A ATCC 3502 (Prokaryotes > Bacteria > Clostridia > Clostridium)
Derived from the reference map by orthology, which does not show that the pathway is active here.
Only part of this genome's gene assignments is listed here.
Class: Metabolism > Xenobiotics biodegradation and metabolism

## Reactions
* (S)-3-Hydroxybutanoyl-CoA => Acetoacetyl-CoA. (S)-3-Hydroxybutanoyl-CoA + NADP+ <=> Acetoacetyl-CoA + NADPH + H+ (R01976, EC 1.1.1.157). Catalysed by 3-hydroxybutyryl-CoA dehydrogenase: hbd (CBO3201).
* Acetoacetyl-CoA => Acetyl-CoA. 2 Acetyl-CoA <=> CoA + Acetoacetyl-CoA (R00238, EC 2.3.1.9). Catalysed by acetyl-CoA C-acetyltransferase: thl (CBO3200).
